AGORA2 Escherichia coli DEC12D: genome-scale metabolic model of Escherichia coli DEC12D (version 2.01)
AGORA2 reconstructs the metabolism of human-associated microbes: drafts from KBase/ModelSEED refined with the DEMETER pipeline (Heinken et al. 2023, PMID 36658342).

The model has 3575 reactions, 3105 metabolites and 1358 genes. Metabolites by compartment: cytosol 1985, extracellular space 560, periplasm 560.

Subsystems (reactions, genes):
- Transport, periplasmatic: 1151, 0
- Exchange/demand reaction: 580, 115
- Glycerophospholipid metabolism: 203, 70
- Drug metabolism: 184, 3
- Fatty acid synthesis: 133, 13
- Nucleotide interconversion: 86, 74
- Arginine and proline metabolism: 44, 65
- Cell wall biosynthesis: 39, 36
- Reactions with no subsystem: 39, 17
- Glycolysis/gluconeogenesis: 36, 65
- Xenobiotics metabolism: 35, 40
- Phenylalanine metabolism: 34, 40
- Pyruvate metabolism: 33, 68
- Valine, leucine, and isoleucine metabolism: 32, 36
- Lipopolysaccharide biosynthesis: 31, 29
- Pentose phosphate pathway: 30, 38
- Pentose and glucuronate interconversions: 29, 46
- Methionine and cysteine metabolism: 29, 38
- Folate metabolism: 29, 32
- Ubiquinone and other terpenoid-quinone biosynthesis: 28, 18
- Fructose and mannose metabolism: 27, 48
- Starch and sucrose metabolism: 27, 33
- Citric acid cycle: 26, 40
- Flavonoid, isoflavonoid, and polyphenol metabolism: 23, 21
- Pyrimidine synthesis: 23, 21
- Glycine, serine, alanine, and threonine metabolism: 22, 37
- Lysine metabolism: 21, 25
- Fatty acid oxidation: 21, 20
- Vitamin B12 metabolism: 21, 14
- Terpenoid backbone biosynthesis: 20, 17
- Biotin metabolism: 19, 12
- NAD metabolism: 19, 26
- Tryptophan metabolism: 18, 26
- Peptide metabolism: 18, 10
- Propanoate metabolism: 17, 32
- Purine catabolism: 17, 23
- Pyrimidine catabolism: 16, 18
- Glyoxylate and dicarboxylate metabolism: 16, 38
- Miscellaneous: 16, 29
- Aminosugar metabolism: 16, 28
- Vitamin B2 metabolism: 16, 17
- Histidine metabolism: 16, 19
- Thiamine metabolism: 15, 21
- Galactose metabolism: 15, 20
- Vitamin B6 metabolism: 14, 19
- CoA synthesis: 13, 11
- Glutamate metabolism: 13, 24
- Purine synthesis: 13, 14
- Sulfur metabolism: 12, 20
- Alanine and aspartate metabolism: 12, 18
- Tyrosine metabolism: 11, 21
- Glutathione metabolism: 11, 24
- Sphingolipid metabolism: 10, 6
- Butanoate metabolism: 9, 8
- Urea cycle: 9, 19
- Heme synthesis: 9, 11
- Inositol phosphate metabolism: 9, 9
- Ascorbate and aldarate metabolism: 8, 9
- Beta-alanine metabolism: 8, 19
- Nitrogen metabolism: 7, 6
- Bile acid metabolism: 6, 2
- Plant polysaccharide degradation: 6, 6
- Nucleotide sugar metabolism: 6, 8
- N-glycan degradation: 6, 6
- Others: 6, 8
- Vitamin A metabolism: 6, 12
- Methane metabolism: 5, 6
- Cholesterol metabolism: 5, 6
- O-glycan degradation: 5, 3
- Unassigned: 5, 8
- Aminobenzoate degradation: 4, 6
- Nucleotide salvage pathway: 4, 6
- Phenylpropanoid biosynthesis: 4, 2
- Squalene and cholesterol synthesis: 4, 9
- Geraniol degradation: 4, 9
- Fluorobenzoate degradation: 3, 1
- Benzoate degradation: 3, 2
- Tetrahydrobiopterin metabolism: 3, 2
- Fatty acid biosynthesis: 3, 2
- ROS detoxification: 3, 10
- Zeatin biosynthesis: 2, 2
- Toluene degradation: 2, 3
- Atrazine degradation: 2, 2
- Oxidative phosphorylation: 2, 3
- Steroid metabolism: 2, 4
- Biosynthesis of siderophore group nonribosomal peptides: 2, 2
- Polyketide sugar unit biosynthesis: 2, 2
- Primary amine metabolism: 2, 2
- Diterpenoid biosynthesis: 2, 1
- tRNA Charging: 2, 3
- Bile acid synthesis: 2, 9
- Taurine and hypotaurine metabolism: 2, 6
- Histone phosphorylation: 2, 7
- Limonene and pinene degradation: 2, 3
- Naphthalene degradation: 2, 2
- CoA catabolism: 2, 3
- Carbon fixation pathways in prokaryotes: 1, 4
- Glycine, serine and threonine metabolism: 1, 1
- Transport, extracellular: 1, 0
- C5-branched dibasic acid metabolism: 1, 2
- Nicotine degradation: 1, 1
- Heparan sulfate degradation: 1, 2
- Glycosphingolipid metabolism: 1, 1
- Arachidonic acid metabolism: 1, 2
- D-Arginine and D-ornithine metabolism: 1, 2
- Cyanoamino acid metabolism: 1, 4
- Lipoate metabolism: 1, 2
- Carbon fixation in photosynthetic organisms: 1, 1
- Isoquinoline alkaloid biosynthesis: 1, 1
- Selenoamino acid metabolism: 1, 3